Nucleotide Salvage Pathway in Homo sapiens
Subsystem of Context-specific HBEC model from Recon3D via FASTCORE (MSBIDynamics/HMPV-Host-VBOF), a genome-scale metabolic model of Homo sapiens. It holds 32 reactions and 29 genes.
The model file names no subsystems; reactions are grouped by the subsystem or pathway that their identifiers have in BiGG, VMH, KEGG or MetaCyc, so a group may be only a fragment of its pathway.

1. Uridylate kinase (dUMP) (URIDK2r), EC 2.7.4.13, 2.7.4.4, 2.7.4.9
   ATP + DUMP <-> ADP + DUDP  (cytosol)

2. Ribonucleoside-diphosphate reductase (GDP) (RNDR2), EC 1.17.4.1
   GDP + Reduced thioredoxin -> DGDP + H2O + Oxidized thioredoxin  (cytosol)
   Genes: (RRM1 and RRM2) or RRM2B

3. Deoxyguanylate kinase (dGMP:ATP) (DGK1), EC 2.7.4.13, 2.7.4.12, 2.7.4.8
   ATP + DGMP <-> ADP + DGDP  (cytosol)
   Genes: GUK1

4. Ribonucleoside triphosphate reductase  CTP (RNTR3), EC 1.17.4.2
   CTP + Reduced thioredoxin <-> DCTP + H2O + Oxidized thioredoxin  (cytosol)
   Genes: RRM2B and RRM1 and RRM2

5. Ribonucleoside-diphosphate reductase (UDP) (RNDR4), EC 1.17.4.1
   Reduced thioredoxin + UDP -> DUDP + H2O + Oxidized thioredoxin  (cytosol)
   Genes: (RRM1 and RRM2) or RRM2B

6. 5'-nucleotidase (XMP) (NTD10), EC 3.1.3.5
   H2O + Xanthosine 5'-phosphate -> Phosphate + Xanthosine  (cytosol)
   Genes: NT5C2 or NT5C or NT5C1B or NT5C1B or NT5C1A or NT5C3A or NT5E

7. Adenosine kinase (ADNK1), EC 2.7.1.74, 2.7.1.20
   Adenosine + ATP -> ADP + AMP + H+  (cytosol)
   Genes: ADK or ADK

8. Cytidylate kinase (CMP) (CYTK1), EC 2.7.4.25, 2.7.4.14
   ATP + CMP <-> ADP + CDP  (cytosol)
   Genes: CMPK1

9. Pyruvate kinase(4) (PYK4), EC 2.7.1.40
   CDP + H+ + Phosphoenolpyruvate -> CTP + Pyruvate  (cytosol)
   Genes: PKLR

10. RE2954 (PYK6)
   DTDP + H+ + Phosphoenolpyruvate <-> DTTP + Pyruvate  (cytosol)
   Genes: PKM

11. Thymidylate synthase (TMDS), EC 2.1.1.45
   DUMP + 5,10-Methylenetetrahydrofolate -> 7,8-Dihydrofolate + DTMP  (cytosol)
   Genes: TYMS

12. DTMP kinase (DTMPK), EC 2.7.4.13, 2.7.4.12, 2.7.4.9
   ATP + DTMP -> ADP + DTDP  (cytosol)
   Genes: DTYMK

13. 5'-nucleotidase (dTMP) (NTD5), EC 3.1.3.35, 3.1.3.89, 3.1.3.5
   DTMP + H2O -> Phosphate + Thymidine  (cytosol)
   Genes: NT5C or NT5C2 or NT5C1A or NT5C3A or NT5E or NT5C1B

14. Thymidine kinase (ATP:thymidine) (TMDK1), EC 2.7.1.145, 2.7.1.21
   ATP + Thymidine -> ADP + DTMP + H+  (cytosol)
   Genes: TK2 or TK1

15. Thymidine phosphorylase (TMDPP), EC 2.4.2.4, 2.4.2.2
   Phosphate + Thymidine <-> 2-Deoxy-D-ribose 1-phosphate + Thymine  (cytosol)
   Genes: TYMP

16. Purine-nucleoside phosphorylase (Deoxyguanosine) (PUNP4), EC 2.4.2.1, 2.4.2.4
   Deoxyguanosine + Phosphate <-> 2-Deoxy-D-ribose 1-phosphate + Guanine  (cytosol)
   Genes: PNP

17. Guanine phosphoribosyltransferase (GUAPRT), EC 2.4.2.8, 2.4.2.7, 2.4.2.22
   Guanine + 5-Phospho-alpha-D-ribose 1-diphosphate -> GMP + Diphosphate  (cytosol)
   Genes: HPRT1

18. Guanylate kinase (GMP:ATP) (GK1), EC 2.7.4.8
   ATP + GMP <-> ADP + GDP  (cytosol)
   Genes: GUK1

19. 5'-nucleotidase (GMP) (NTD9), EC 3.1.3.5
   GMP + H2O -> Guanosine + Phosphate  (cytosol)
   Genes: NT5C2 or NT5C1A or NT5C3A or NT5E or NT5C1B

20. Purine-nucleoside phosphorylase (Guanosine) (PUNP3), EC 2.4.2.15, 2.4.2.1
   Guanosine + Phosphate <-> Guanine + Alpha-D-Ribose 1-phosphate  (cytosol)
   Genes: PNP

21. Ribonucleoside-diphosphate reductase (ADP) (RNDR1), EC 1.17.4.1
   ADP + Reduced thioredoxin -> DADP + H2O + Oxidized thioredoxin  (cytosol)
   Genes: (RRM1 and RRM2) or RRM2B

22. 5'-nucleotidase (dCMP) (NTD3), EC 3.1.3.5, 3.1.3.89
   DCMP + H2O -> Deoxycytidine + Phosphate  (cytosol)
   Genes: NT5C1B or NT5C or NT5C1B or GUCA1A or NT5C1A or NT5C3A or NT5E

23. 5'-nucleotidase (CMP) (NTD4), EC 3.1.3.5, 3.1.3.91
   CMP + H2O -> Cytidine + Phosphate  (cytosol)
   Genes: NT5C3A or NT5C2 or NT5C1A or NT5C or NT5E or NT5C1B

24. ATP:cytidine 5'-phosphotransferase (CYTDK1), EC 2.7.1.48, 2.7.1.213
   ATP + Cytidine -> ADP + CMP + H+  (cytosol)
   Genes: UCK2 or UCK1

25. 5'-nucleotidase (dAMP) (NTD6), EC 3.1.3.5, 3.1.3.89
   DAMP + H2O -> Deoxyadenosine + Phosphate  (cytosol)
   Genes: NT5C2 or NT5C or NT5C1B or NT5C1B or NT5C1A or NT5C3A or NT5E

26. 5'-nucleotidase (dGMP) (NTD8), EC 3.1.3.5, 3.1.3.89
   DGMP + H2O -> Deoxyguanosine + Phosphate  (cytosol)
   Genes: NT5C2 or NT5C or NT5C1B or NT5C1B or NT5C1A or NT5C3A or NT5E

27. Uridine kinase  ATPUridine (URIK1), EC 2.7.1.48, 2.7.1.213
   ATP + Uridine -> ADP + H+ + UMP  (cytosol)
   Genes: UCK2 or UCK1 or UCKL1

28. UMP kinase (UMPK), EC 2.7.4.4, 2.7.4.22, 2.7.4.14
   ATP + UMP <-> ADP + UDP  (cytosol)
   Genes: CMPK1

29. Pyruvate kinase(3) (PYK3), EC 2.7.1.40
   GDP + H+ + Phosphoenolpyruvate -> GTP + Pyruvate  (cytosol)
   Genes: PKLR

30. Adenylate kinase (ADK1), EC 2.7.4.3
   AMP + ATP <-> 2 ADP  (cytosol)
   Genes: AK7 or AK1 or AK5 or AK5 or AK2

31. Insosine kinase (INSK), EC 2.7.1.73
   ATP + Inosine -> ADP + H+ + IMP  (cytosol)

32. 5'-nucleotidase (IMP) (NTD11), EC 3.1.3.5, 3.1.3.99
   H2O + IMP -> Inosine + Phosphate  (cytosol)
   Genes: NT5C2 or NT5C1B or NT5C1B or NT5C1A or NT5C3A or NT5E

Genes: PKM, DTYMK, GUK1, HPRT1, PNP, RRM1, RRM2, RRM2B, NT5C2, NT5C, NT5C1B, NT5C1A, NT5C3A, NT5E, ADK, CMPK1, TYMS, UCK2, UCK1, TK2, TK1, GUCA1A, TYMP, UCKL1, PKLR, AK7, AK1, AK5, AK2